Pyrimidine metabolism in Ehrlichia chaffeensis str. Osceola
Subsystem of 1249654.3 (emmamglass/Bacterial_Pathogens_GENRE_Database), a genome-scale metabolic model of Ehrlichia chaffeensis str. Osceola. It holds 37 reactions and 38 genes.
The model file names no subsystems; reactions are grouped by the subsystem or pathway that their identifiers have in BiGG, VMH, KEGG or MetaCyc, so a group may be only a fragment of its pathway.
The model names genes by KEGG entries, such as echa:ECHHL_0949. These are probably homologs, not this organism's own genes.

1. Deoxycytidine Triphosphate:Dna Deoxynucleotidyltransferase (Dna-Directed), EC 2.7.7.7
   PPi → dCTP  (cytosol)
   Genes: echa:ECHHL_0949 or echa:ECHHL_0461 or echj:ECHJAX_0230 or ech:ECH_0803 or echl:ECHLIB_0151 or ech:ECH_1010 or ech:ECH_0080 or ech:ECH_0014 or gen:GM3709_3699 or chon:NIES4102_40080

2. Dctp Deaminase, EC 3.5.4.13
   H2O + H+ + dCTP ⇌ NH3 + dUTP  (cytosol)
   Genes: ech:ECH_0296

3. Dutp Pyrophosphatase, EC 3.6.1.19, 3.6.1.23
   dUTP + H2O → dUMP + PPi + 2 H+  (cytosol)
   Genes: ech:ECH_0501

4. 5,10-Methylenetetrahydrofolate,Nadph:Dump C-Methyltransferase, EC 2.1.1.148
   FADH2 + 5-10-Methylenetetrahydrofolate + dUMP ⇌ dTMP + FAD + Tetrahydrofolate  (cytosol)
   Genes: echa:ECHHL_0266

5. 5'-nucleotidase (dTMP), EC 3.1.3.35, 3.1.3.5
   H2O + dTMP → Thymidine + Phosphate  (cytosol)
   Genes: ech:ECH_0791

6. Thymidylate Kinase, EC 2.7.4.12, 2.7.4.13, 2.7.4.9
   ATP + H+ + dTMP ⇌ dTDP + ADP  (cytosol)
   Genes: ech:ECH_0229

7. Dtdp Phosphotransferase, EC 2.7.4.6
   ATP + dTDP ⇌ ADP + TTP  (cytosol)
   Genes: ech:ECH_1117

8. 5'-Nucleotidase (Dump), EC 3.1.3.5
   H2O + dUMP → Deoxyuridine + Phosphate  (cytosol)
   Genes: ech:ECH_0791

9. ATP:dUMP phosphotransferase, EC 2.7.4.4, 2.7.4.9
   ATP + H+ + dUMP ⇌ ADP + dUDP  (cytosol)
   Genes: ech:ECH_0229

10. 2'-Deoxyuridine 5'-diphosphate:oxidized-thioredoxin, EC 1.17.4.1
   UDP + trdrd ⇌ dUDP + H2O + trdox  (cytosol)
   Genes: ech:ECH_0459 or ech:ECH_0766

11. Dudp Phosphotransferase, EC 2.7.4.6
   ATP + dUDP ⇌ ADP + dUTP  (cytosol)
   Genes: ech:ECH_1117

12. Thioredoxin Reductase (Nadph), EC 1.6.4.5, 1.8.1.9
   NADPH + H+ + trdox ⇌ NADP + trdrd  (cytosol)
   Genes: mkn:MKAN_27165 or ech:ECH_0735 or sali:L593_11230 or ech:ECH_0649

13. 2'-Deoxycytidine diphosphate:oxidized-thioredoxin 2'-oxidoreductase, EC 1.17.4.1
   CDP + trdrd ⇌ H2O + dCDP + trdox  (cytosol)
   Genes: ech:ECH_0459 or ech:ECH_0766

14. Cytidylate Kinase, EC 2.7.4.14, 2.7.4.25
   dCMP + ATP + H+ ⇌ dCDP + ADP  (cytosol)
   Genes: ech:ECH_0403

15. Dcdp Phosphotransferase, EC 2.7.4.6
   ATP + dCDP ⇌ ADP + dCTP  (cytosol)
   Genes: ech:ECH_1117

16. Deoxythymidine Triphosphate:Dna Deoxynucleotidyltransferase (Dna-Directed), EC 2.7.7.7
   PPi → TTP  (cytosol)
   Genes: echa:ECHHL_0949 or echa:ECHHL_0461 or echj:ECHJAX_0230 or ech:ECH_0803 or echl:ECHLIB_0151 or ech:ECH_1010 or ech:ECH_0080 or ech:ECH_0014 or gen:GM3709_3699 or chon:NIES4102_40080

17. CARBPSYN-RXN, EC 6.3.5.5
   H2CO3 + H2O + 2 ATP + L-Glutamine → Carbamoylphosphate + 2 ADP + Phosphate + L-Glutamate + 2 H+  (cytosol)
   Genes: haxi:HAALTHF_04080n or ech:ECH_0378 or echa:ECHHL_0438

18. ASPCARBTRANS-RXN, EC 2.1.3.2
   L-Aspartate + Carbamoylphosphate → Phosphate + H+ + N-Carbamoyl-L-aspartate  (cytosol)
   Genes: ech:ECH_0621

19. Dihydroorotase, EC 3.5.2.3
   N-Carbamoyl-L-aspartate + H+ ⇌ H2O + S-Dihydroorotate  (cytosol)
   Genes: ech:ECH_0373

20. (S)-dihydroorotate:quinone oxidoreductase, EC 1.3.5.2
   S-Dihydroorotate + Chinone ⇌ Orotate + Quinol  (cytosol)
   Genes: echj:ECHJAX_0218

21. OPRT, EC 2.4.2.10
   PPi + H+ + Orotidylic acid ⇌ PRPP + Orotate  (cytosol)
   Genes: ech:ECH_1108

22. ODCase, EC 4.1.1.23
   Orotidylic acid + H+ → CO2 + UMP  (cytosol)
   Genes: ech:ECH_0792

23. Ump Kinase, EC 2.7.4.14, 2.7.4.22, 2.7.4.4
   UMP + ATP + H+ ⇌ UDP + ADP  (cytosol)
   Genes: ech:ECH_0266 or ech:ECH_0403

24. Rxnqt-4150, EC 3.1.3.5
   H2O + UMP → Uridine + Phosphate  (cytosol)
   Genes: ech:ECH_0791

25. UTP:RNA uridylyltransferase, EC 2.7.7.48, 2.7.7.52, 2.7.7.6
   PPi → UTP  (cytosol)
   Genes: ech:ECH_0952 or echa:ECHHL_0371 or ech:ECH_0951 or ech:ECH_0796

26. CTP aminohydrolase, EC 3.5.4.13
   H2O + CTP + H+ ⇌ NH3 + UTP  (cytosol)
   Genes: ech:ECH_0296

27. CTP synthase, EC 6.3.4.2
   H2O + ATP + L-Glutamine + UTP → ADP + Phosphate + L-Glutamate + CTP + 2 H+  (cytosol)
   Genes: ech:ECH_0171

28. ATP:CDP phosphotransferase, EC 2.7.4.6
   ATP + CDP ⇌ ADP + CTP  (cytosol)
   Genes: ech:ECH_1117

29. Utp:Ammonia Ligase (Adp-Forming), EC 6.3.4.2
   ATP + NH3 + UTP → ADP + Phosphate + CTP + 2 H+  (cytosol)
   Genes: ech:ECH_0171

30. ATP:UDP phosphotransferase, EC 2.7.4.6
   ATP + UDP ⇌ ADP + UTP  (cytosol)
   Genes: ech:ECH_1117

31. Ctp:Rna Cytidylyltransferase (Dna-Directed), EC 2.7.7.48, 2.7.7.6
   PPi → CTP  (cytosol)
   Genes: ech:ECH_0952 or echa:ECHHL_0371 or ech:ECH_0951 or ech:ECH_0796

32. Cytidylate Kinase, EC 2.7.4.14, 2.7.4.25
   ATP + CMP + H+ ⇌ CDP + ADP  (cytosol)
   Genes: ech:ECH_0403

33. Polyribonucleotide:Phosphate Uridylyltransferase, EC 2.7.7.8
   Phosphate → UDP  (cytosol)
   Genes: ech:ECH_0726

34. Polyribonucleotide:Phosphate Cytidylyltransferase, EC 2.7.7.8
   Phosphate → CDP  (cytosol)
   Genes: ech:ECH_0726

35. 5'-Nucleotidase (Dcmp), EC 3.1.3.-, 3.1.3.5
   H2O + dCMP → Deoxycytidine + Phosphate  (cytosol)
   Genes: ech:ECH_0791

36. Cytidine-5'-Monophosphate Phosphohydrolase, EC 3.1.3.5, 3.1.3.91
   H2O + CMP → Cytidine + Phosphate  (cytosol)
   Genes: ech:ECH_0791

37. Atp:2'-Deoxy-5-Hydroxymethylcytidine-5'-Diphosphate Phosphotransferase, EC 2.7.4.6
   2'-Deoxy-5-hydroxymethylcytidine-5'-diphosphate + ATP ⇌ 2'-Deoxy-5-hydroxymethylcytidine-5'-triphosphate + ADP  (cytosol)
   Genes: ech:ECH_1117

Genes: echa:ECHHL_0949, echa:ECHHL_0461, echj:ECHJAX_0230, ech:ECH_0803, echl:ECHLIB_0151, ech:ECH_1010, ech:ECH_0080, ech:ECH_0014, gen:GM3709_3699, chon:NIES4102_40080, ech:ECH_0266, ech:ECH_0403, mkn:MKAN_27165, ech:ECH_0735, sali:L593_11230, ech:ECH_0649, ech:ECH_0501, haxi:HAALTHF_04080n, ech:ECH_0378, echa:ECHHL_0438, ech:ECH_0792, ech:ECH_0952, echa:ECHHL_0371, ech:ECH_0951, ech:ECH_0796, ech:ECH_0296, ech:ECH_0459, ech:ECH_0766, echa:ECHHL_0266, echj:ECHJAX_0218, ech:ECH_0726, ech:ECH_0373, ech:ECH_1108, ech:ECH_0791, ech:ECH_0171, ech:ECH_0229, ech:ECH_0621, ech:ECH_1117